AGORA2 Myroides odoratimimus CCUG 3837: Exchange/demand reaction
Organism: Myroides odoratimimus CCUG 3837
120 reactions and 99 genes.
Reactions are grouped by the subsystem they have in other AGORA2 strains.

- ATP + H2O => ADP + H+ + phosphate in the cytoplasm. Demand for ATP, Cytosolic, no gene assigned.
- => DNA replication in the cytoplasm. DNA replication, encoded by unknown gene and HMPREF9711_RS01970 and unknown gene and HMPREF9711_RS01310 and HMPREF9711_RS00055 and (HMPREF9711_RS08995 or HMPREF9711_RS10855) and (HMPREF9711_RS15855 or HMPREF9711_RS14905) and HMPREF9711_RS03070 and HMPREF9711_RS06805 and HMPREF9711_RS10020 and unknown gene and HMPREF9711_RS02035 and HMPREF9711_RS17605 and HMPREF9711_RS08560 and unknown genes and HMPREF9711_RS17570 and HMPREF9711_RS03065 and HMPREF9711_RS15975 and unknown genes and HMPREF9711_RS00705 and (HMPREF9711_RS00385 or HMPREF9711_RS00380).
- => Protein biosynthesis in the cytoplasm. Protein biosynthesis, encoded by HMPREF9711_RS16845 and HMPREF9711_RS17290 and HMPREF9711_RS08365 and unknown gene and HMPREF9711_RS09320 and HMPREF9711_RS16750 and HMPREF9711_RS07910 and HMPREF9711_RS09210 and HMPREF9711_RS13140 and HMPREF9711_RS16840 and HMPREF9711_RS16775 and HMPREF9711_RS16805 and HMPREF9711_RS00650 and HMPREF9711_RS16835 and HMPREF9711_RS16760 and HMPREF9711_RS16735 and HMPREF9711_RS16815 and HMPREF9711_RS17480 and HMPREF9711_RS07435 and HMPREF9711_RS15925 and HMPREF9711_RS17585 and HMPREF9711_RS09595 and HMPREF9711_RS11000 and HMPREF9711_RS08725 and HMPREF9711_RS16820 and HMPREF9711_RS16315 and HMPREF9711_RS16795 and HMPREF9711_RS10915 and HMPREF9711_RS08060 and HMPREF9711_RS16800 and HMPREF9711_RS16870 and HMPREF9711_RS17580 and HMPREF9711_RS16325 and HMPREF9711_RS16320 and HMPREF9711_RS12980 and HMPREF9711_RS16765 and HMPREF9711_RS14355 and HMPREF9711_RS12620 and HMPREF9711_RS10825 and HMPREF9711_RS17590 and HMPREF9711_RS16785 and HMPREF9711_RS16790 and unknown gene and HMPREF9711_RS00740 and HMPREF9711_RS00660 and HMPREF9711_RS15505 and HMPREF9711_RS16080 and HMPREF9711_RS16830 and HMPREF9711_RS15330 and HMPREF9711_RS17030 and HMPREF9711_RS15895 and unknown gene and HMPREF9711_RS12215 and HMPREF9711_RS16810 and HMPREF9711_RS16755 and HMPREF9711_RS01735 and HMPREF9711_RS17285 and HMPREF9711_RS00665 and HMPREF9711_RS16730 and HMPREF9711_RS07215 and unknown gene and HMPREF9711_RS16770 and unknown gene and HMPREF9711_RS15325 and HMPREF9711_RS16780 and HMPREF9711_RS12795 and HMPREF9711_RS15335 and HMPREF9711_RS16860 and HMPREF9711_RS16825 and HMPREF9711_RS16260 and unknown gene and HMPREF9711_RS10010 and HMPREF9711_RS16880 and HMPREF9711_RS18135 and HMPREF9711_RS16865 and HMPREF9711_RS10830 and HMPREF9711_RS16745.
- => RNA transcription in the cytoplasm. RNA transcription, encoded by HMPREF9711_RS14580 and unknown genes and HMPREF9711_RS15910 and HMPREF9711_RS08590 and unknown gene and HMPREF9711_RS12815 and HMPREF9711_RS16335 and HMPREF9711_RS16330 and HMPREF9711_RS16875 and unknown gene and HMPREF9711_RS02845 and HMPREF9711_RS09645.
Boundary reactions, cytoplasm, leaves the system: 4-Hydroxy-benzyl alcohol; 5-deoxyribose.
Boundary reactions, cytoplasm, both ways: 4,5-dihydroxy-2,3-pentanedione; Produced biomass.
Boundary reactions, extracellular, both ways: meso-2,6-Diaminoheptanedioate; 2-Hydroxyphenylacetate; 5-Fluorouracil; 7-Aminoclonazepam; Adenosine; Adenosylcobalamin; 2-Oxoglutarate; L-alanine; L-alanyl-L-aspartate; L-alanyl-L-glutamine; L-alanyl-L-glutamate; L-alanylglycine; L-alanyl-L-histidine; L-alanyl-L-leucine; L-alanyl-L-threonine; Allantoin; 7-Amino Nitrozepam; L-asparagine; Brivudine; (E)-5-(2-Bromovinyl)Uracil; benzoate; Benzamide; calcium(2+); Cob(I)alamin; Cob(II)alamin; Cadmium; L-cysteinylglycine; Chloramphenicol; Choline; Chloride; Carbon dioxide; Co2+; chromate; cytosine; Cu2+; Cytidine; Clonazepam; 2-deoxyadenosine; Deoxycytidine; Gemcitabine; 2,2-Difluorodeoxyuridine; Deoxyguanosine; Deoxyinosine; Deoxyuridine; 5-Fluorocytosine; Fe2+; Fe3+; Ferrichrome; glycolaldehyde; L-glutamate; Glycyl-L-asparagine; Glycyl-L-aspartate; Gly-Cys; Glycyl-L-glutamine; Glycyl-L-glutamate; Glycylleucine; Glycyl-L-methionine; Glycylphenylalanine; Glycylproline; Glycyl-L-tyrosine; Guanosine; proton; Water; Hexadecanoate (n-C16:0); Hg2+; Hypoxanthine; L-isoleucine; Inosine; potassium; D-lactate; L-lactate; L-leucine; L-lysine; L-malate; L-methionine; L-methionyl-L-alanine; magnesium; Mn2+; Menaquinone 7; Nitrous oxide; Sodium; Nitrosochloramphenicol; Ammonium; NMN; Nitric oxide; Nitrazepam, Benzalin, Neozepam; O2; octadecanoate (n-C18:0); Ornithine; Lead; L-phenylalanine; Protoheme; hydrogenphosphate; Diphosphate; L-proline; Putrescine; R406; R788 (Fostamatinib); L-serine; Siroheme; sulfate; Spermidine; Sorivudine; Succinate; Thiamin; Thymidine; tetradecanoate (n-C14:0); L-tyrosine; uracil; Uridine; L-valine; Zinc.